Cardiolipin Biosynthesis CL(11:0/11:0/a-17:0/i-20:0) (SMP0182758)

Organism: Homo sapiens
Category: Metabolite Pathway / Metabolic

Reactions among these elements
1. Dihydroxyacetone phosphate + NADH => Glycerol 3-phosphate + NAD; enzyme: Glycerol-3-phosphate dehydrogenase [NAD(+)], cytoplasmic (GPD1)

Proteins
Glycerol-3-phosphate dehydrogenase [NAD(+)], cytoplasmic (GPD1, P21695); 1-Acyl-sn-glycerol-3-phosphate acyltransferase epsilon (AGPAT5, Q9NUQ2); Phosphatidate cytidylyltransferase 2 (CDS2, O95674); CDP-diacylglycerol--glycerol-3-phosphate 3-phosphatidyltransferase, mitochondrial (PGS1, Q32NB8); Phosphatidylglycerophosphatase and protein-tyrosine phosphatase 1 (PTPMT1, Q8WUK0); Cardiolipin synthase (CRLS1, Q9UJA2); Glycerol-3-phosphate acyltransferase

Genes in the diagram
GPAM

Metabolites
CDP-DG(a-17:0/i-20:0); Coenzyme A; Cytidine monophosphate; Cytidine triphosphate; Dihydroxyacetone phosphate; Glycerol 3-phosphate; Hydrogen Ion; NAD; NADH; PG(16:0/16:0); Phosphate; Pyrophosphate; Undecanoyl-CoA; Water

Description
Cardiolipin (CL) is an important component of the inner mitochondrial membrane where it constitutes about 20% of the total lipid composition. It is essential for the optimal function of numerous enzymes that are involved in mitochondrial energy metabolism (Wikipedia). Cardiolipin biosynthesis occurs mainly in the mitochondria, but there also exists an alternative synthesis route for CDP-diacylglycerol that takes place in the endoplasmic reticulum. This second route may supplement this pathway. All membrane-localized enzymes are coloured dark green in the image. First, dihydroxyacetone phosphate (or glycerone phosphate) from glycolysis is used by the cytosolic enzyme glycerol-3-phosphate dehydrogenase [NAD(+)] to synthesize sn-glycerol 3-phosphate. Second, the mitochondrial outer membrane enzyme glycerol-3-phosphate acyltransferase esterifies an acyl-group to the sn-1 position of sn-glycerol 3-phosphate to form 1-acyl-sn-glycerol 3-phosphate (lysophosphatidic acid or LPA). Third, the enzyme 1-acyl-sn-glycerol-3-phosphate acyltransferase converts LPA into phosphatidic acid (PA or 1,2-diacyl-sn-glycerol 3-phosphate) by esterifying an acyl-group to the sn-2 position of the glycerol backbone. PA is then transferred to the inner mitochondrial membrane to continue cardiolipin synthesis. Fourth, magnesium-dependent phosphatidate cytidylyltransferase catalyzes the conversion of PA into CDP-diacylglycerol. Fifth, CDP-diacylglycerol--glycerol-3-phosphate 3-phosphatidyltransferase synthesizes phosphatidylglycerophosphate (PGP). Sixth, phosphatidylglycerophosphatase and protein-tyrosine phosphatase dephosphorylates PGP to form phosphatidylglycerol (PG). Last, cardiolipin synthase catalyzes the synthesis of cardiolipin by transferring a phosphatidyl group from a second CDP-diacylglycerol to PG. It requires a divalent metal cation cofactor.

References
PMID 16678169, PMID 21173190, PMID 22409430, PMID 18238778, PMID 16460752, PMID 24549054, PMID 7772607, PMID 14702039, PMID 17974005